Fatty acid biosynthesis - Corynebacterium pseudotuberculosis C231
KEGG pathway cpq00061
Organism: Corynebacterium pseudotuberculosis C231 (Prokaryotes > Bacteria > Actinomycetota > Corynebacterium)
Genes are placed on KEGG's reference pathway by orthology. The organism may not use every step.
Class: Metabolism > Lipid metabolism

Fatty acid biosynthesis, elongation (module M00083, complete in this genome):
1) Acetyl-[acyl-carrier protein] + Malonyl-[acyl-carrier protein] => Acetoacetyl-[acp]. Acetyl-[acyl-carrier protein] + Malonyl-[acyl-carrier protein] <=> Acetoacetyl-[acp] + CO2 + Acyl-carrier protein (R04355, EC 2.3.1.-). Catalysed by fatty acid synthase, bacteria type: CPC231_08285.
2) Acetoacetyl-[acp] <=> (3R)-3-Hydroxybutanoyl-[acyl-carrier protein]. (3R)-3-Hydroxybutanoyl-[acyl-carrier protein] + NADP+ <=> Acetoacetyl-[acp] + NADPH + H+ (R04533, EC 2.3.1.-). Catalysed by fatty acid synthase, bacteria type: CPC231_08285.
3) (3R)-3-Hydroxybutanoyl-[acyl-carrier protein] <=> But-2-enoyl-[acyl-carrier protein]. (3R)-3-Hydroxybutanoyl-[acyl-carrier protein] <=> But-2-enoyl-[acyl-carrier protein] + H2O (R04428, EC 2.3.1.-). Catalysed by fatty acid synthase, bacteria type: CPC231_08285.
4) But-2-enoyl-[acyl-carrier protein] <=> Butyryl-[acp]. Butyryl-[acp] + NAD+ <=> But-2-enoyl-[acyl-carrier protein] + NADH + H+ (R04429, EC 2.3.1.-). Catalysed by fatty acid synthase, bacteria type: CPC231_08285.
5) Butyryl-[acp] + Malonyl-[acyl-carrier protein] => 3-Oxohexanoyl-[acp]. Butyryl-[acp] + Malonyl-[acyl-carrier protein] <=> 3-Oxohexanoyl-[acp] + CO2 + Acyl-carrier protein (R04952, EC 2.3.1.-). Catalysed by fatty acid synthase, bacteria type: CPC231_08285.
6) 3-Oxohexanoyl-[acp] <=> (3R)-3-Hydroxyhexanoyl-[acyl-carrier protein]. (3R)-3-Hydroxyhexanoyl-[acyl-carrier protein] + NADP+ <=> 3-Oxohexanoyl-[acp] + NADPH + H+ (R04953, EC 2.3.1.-). Catalysed by fatty acid synthase, bacteria type: CPC231_08285.
7) (3R)-3-Hydroxyhexanoyl-[acyl-carrier protein] <=> trans-Hex-2-enoyl-[acp]. (3R)-3-Hydroxyhexanoyl-[acyl-carrier protein] <=> trans-Hex-2-enoyl-[acp] + H2O (R04954, EC 2.3.1.-). Catalysed by fatty acid synthase, bacteria type: CPC231_08285.
8) trans-Hex-2-enoyl-[acp] <=> Hexanoyl-[acp]. Hexanoyl-[acp] + NAD+ <=> trans-Hex-2-enoyl-[acp] + NADH + H+ (R04955, EC 2.3.1.-). Catalysed by fatty acid synthase, bacteria type: CPC231_08285.
9) Hexanoyl-[acp] + Malonyl-[acyl-carrier protein] => 3-Oxooctanoyl-[acp]. Hexanoyl-[acp] + Malonyl-[acyl-carrier protein] <=> 3-Oxooctanoyl-[acp] + CO2 + Acyl-carrier protein (R04957, EC 2.3.1.-). Catalysed by fatty acid synthase, bacteria type: CPC231_08285.
10) 3-Oxooctanoyl-[acp] <=> (3R)-3-Hydroxyoctanoyl-[acyl-carrier protein]. (3R)-3-Hydroxyoctanoyl-[acyl-carrier protein] + NADP+ <=> 3-Oxooctanoyl-[acp] + NADPH + H+ (R04536, EC 2.3.1.-). Catalysed by fatty acid synthase, bacteria type: CPC231_08285.
11) (3R)-3-Hydroxyoctanoyl-[acyl-carrier protein] <=> trans-Oct-2-enoyl-[acp]. (3R)-3-Hydroxyoctanoyl-[acyl-carrier protein] <=> trans-Oct-2-enoyl-[acp] + H2O (R04537, EC 2.3.1.-). Catalysed by fatty acid synthase, bacteria type: CPC231_08285.
12) trans-Oct-2-enoyl-[acp] <=> Octanoyl-[acp]. Octanoyl-[acp] + NAD+ <=> trans-Oct-2-enoyl-[acp] + NADH + H+ (R04958, EC 2.3.1.-). Catalysed by fatty acid synthase, bacteria type: CPC231_08285.
13) Octanoyl-[acp] + Malonyl-[acyl-carrier protein] => 3-Oxodecanoyl-[acp]. Octanoyl-[acp] + Malonyl-[acyl-carrier protein] <=> 3-Oxodecanoyl-[acp] + CO2 + Acyl-carrier protein (R04960, EC 2.3.1.-). Catalysed by fatty acid synthase, bacteria type: CPC231_08285.
14) 3-Oxodecanoyl-[acp] <=> (3R)-3-Hydroxydecanoyl-[acyl-carrier protein]. (3R)-3-Hydroxydecanoyl-[acyl-carrier protein] + NADP+ <=> 3-Oxodecanoyl-[acp] + NADPH (R04534, EC 2.3.1.-). Catalysed by fatty acid synthase, bacteria type: CPC231_08285.
15) (3R)-3-Hydroxydecanoyl-[acyl-carrier protein] <=> trans-Dec-2-enoyl-[acp]. (3R)-3-Hydroxydecanoyl-[acyl-carrier protein] <=> trans-Dec-2-enoyl-[acp] + H2O (R04535, EC 2.3.1.-). Catalysed by fatty acid synthase, bacteria type: CPC231_08285.
16) trans-Dec-2-enoyl-[acp] <=> Decanoyl-[acp]. Decanoyl-[acp] + NAD+ <=> trans-Dec-2-enoyl-[acp] + NADH + H+ (R04961, EC 2.3.1.-). Catalysed by fatty acid synthase, bacteria type: CPC231_08285.
17) Decanoyl-[acp] + Malonyl-[acyl-carrier protein] => 3-Oxododecanoyl-[acp]. Decanoyl-[acp] + Malonyl-[acyl-carrier protein] <=> 3-Oxododecanoyl-[acp] + CO2 + Acyl-carrier protein (R04963, EC 2.3.1.-). Catalysed by fatty acid synthase, bacteria type: CPC231_08285.
18) 3-Oxododecanoyl-[acp] <=> (3R)-3-Hydroxydodecanoyl-[acyl-carrier protein]. (3R)-3-Hydroxydodecanoyl-[acyl-carrier protein] + NADP+ <=> 3-Oxododecanoyl-[acp] + NADPH + H+ (R04964, EC 2.3.1.-). Catalysed by fatty acid synthase, bacteria type: CPC231_08285.
19) (3R)-3-Hydroxydodecanoyl-[acyl-carrier protein] <=> trans-Dodec-2-enoyl-[acp]. (3R)-3-Hydroxydodecanoyl-[acyl-carrier protein] <=> trans-Dodec-2-enoyl-[acp] + H2O (R04965, EC 2.3.1.-). Catalysed by fatty acid synthase, bacteria type: CPC231_08285.
20) trans-Dodec-2-enoyl-[acp] <=> Dodecanoyl-[acyl-carrier protein]. Dodecanoyl-[acyl-carrier protein] + NAD+ <=> trans-Dodec-2-enoyl-[acp] + NADH + H+ (R04724, EC 2.3.1.-). Catalysed by fatty acid synthase, bacteria type: CPC231_08285.
21) Dodecanoyl-[acyl-carrier protein] + Malonyl-[acyl-carrier protein] => 3-Oxotetradecanoyl-[acp]. Dodecanoyl-[acyl-carrier protein] + Malonyl-[acyl-carrier protein] <=> 3-Oxotetradecanoyl-[acp] + CO2 + Acyl-carrier protein (R04726, EC 2.3.1.-). Catalysed by fatty acid synthase, bacteria type: CPC231_08285.
22) 3-Oxotetradecanoyl-[acp] <=> (3R)-3-Hydroxytetradecanoyl-[acyl-carrier protein]. (3R)-3-Hydroxytetradecanoyl-[acyl-carrier protein] + NADP+ <=> 3-Oxotetradecanoyl-[acp] + NADPH + H+ (R04566, EC 2.3.1.-). Catalysed by fatty acid synthase, bacteria type: CPC231_08285.
23) (3R)-3-Hydroxytetradecanoyl-[acyl-carrier protein] <=> trans-Tetradec-2-enoyl-[acp]. (3R)-3-Hydroxytetradecanoyl-[acyl-carrier protein] <=> trans-Tetradec-2-enoyl-[acp] + H2O (R04568, EC 2.3.1.-). Catalysed by fatty acid synthase, bacteria type: CPC231_08285.
24) trans-Tetradec-2-enoyl-[acp] <=> Tetradecanoyl-[acp]. Tetradecanoyl-[acp] + NAD+ <=> trans-Tetradec-2-enoyl-[acp] + NADH + H+ (R04966, EC 2.3.1.-). Catalysed by fatty acid synthase, bacteria type: CPC231_08285.
25) Tetradecanoyl-[acp] + Malonyl-[acyl-carrier protein] => 3-Oxohexadecanoyl-[acp]. Tetradecanoyl-[acp] + Malonyl-[acyl-carrier protein] <=> 3-Oxohexadecanoyl-[acp] + CO2 + Acyl-carrier protein (R04968, EC 2.3.1.-). Catalysed by fatty acid synthase, bacteria type: CPC231_08285.
26) 3-Oxohexadecanoyl-[acp] <=> (3R)-3-Hydroxypalmitoyl-[acyl-carrier protein]. (3R)-3-Hydroxypalmitoyl-[acyl-carrier protein] + NADP+ <=> 3-Oxohexadecanoyl-[acp] + NADPH + H+ (R04543, EC 2.3.1.-). Catalysed by fatty acid synthase, bacteria type: CPC231_08285.
27) (3R)-3-Hydroxypalmitoyl-[acyl-carrier protein] <=> trans-Hexadec-2-enoyl-[acp]. (3R)-3-Hydroxypalmitoyl-[acyl-carrier protein] <=> trans-Hexadec-2-enoyl-[acp] + H2O (R04544, EC 2.3.1.-). Catalysed by fatty acid synthase, bacteria type: CPC231_08285.
28) trans-Hexadec-2-enoyl-[acp] <=> Hexadecanoyl-[acp]. Hexadecanoyl-[acp] + NAD+ <=> trans-Hexadec-2-enoyl-[acp] + NADH + H+ (R04969, EC 2.3.1.-). Catalysed by fatty acid synthase, bacteria type: CPC231_08285.

Fatty acid biosynthesis, initiation (module M00082, partly present):
1) Acetyl-CoA <=> Malonyl-CoA. ATP + Acetyl-CoA + HCO3- <=> ADP + Orthophosphate + Malonyl-CoA (R00742, EC 6.4.1.2). Catalysed by acetyl-CoA/propionyl-CoA/long-chain acyl-CoA carboxylase, biotin carboxylase, biotin carboxyl carrier protein: CPC231_02420.
2) Malonyl-CoA => Malonyl-[acyl-carrier protein]. Malonyl-CoA + Acyl-carrier protein <=> CoA + Malonyl-[acyl-carrier protein] (R01626, EC 2.3.1.-). Catalysed by fatty acid synthase, bacteria type: CPC231_08285.
3) From the substrate of step 1: Acetyl-CoA => Acetyl-[acyl-carrier protein]. Acetyl-CoA + Acyl-carrier protein <=> CoA + Acetyl-[acyl-carrier protein] (R01624, EC 2.3.1.-). Catalysed by fatty acid synthase, bacteria type: CPC231_08285.
4) Acetyl-[acyl-carrier protein] + Malonyl-[acyl-carrier protein] => Acetoacetyl-[acp]. Reaction R04355 (CPC231_08285), as in step 1 of module M00083.

Further reactions:
Hexadecanoic acid => Palmitoyl-CoA. ATP + Hexadecanoic acid + CoA <=> AMP + Palmitoyl-CoA + Diphosphate (R01280, EC 6.2.1.3). Catalysed by long-chain-fatty-acid---CoA ligase: CPC231_01315, CPC231_07735.
Hexadecanoyl-[acp] + Malonyl-[acyl-carrier protein] => 3-Oxostearoyl-[acp]. Hexadecanoyl-[acp] + Malonyl-[acyl-carrier protein] <=> 3-Oxostearoyl-[acp] + Acyl-carrier protein + CO2 (R07762, EC 2.3.1.-). Catalysed by fatty acid synthase, bacteria type: CPC231_08285.
3-Oxostearoyl-[acp] <=> (3R)-3-Hydroxyoctadecanoyl-[acyl-carrier protein]. 3-Oxostearoyl-[acp] + NADPH + H+ <=> (3R)-3-Hydroxyoctadecanoyl-[acyl-carrier protein] + NADP+ (R07763, EC 2.3.1.-). Catalysed by fatty acid synthase, bacteria type: CPC231_08285.
(3R)-3-Hydroxyoctadecanoyl-[acyl-carrier protein] <=> (2E)-Octadecenoyl-[acp]. (3R)-3-Hydroxyoctadecanoyl-[acyl-carrier protein] <=> (2E)-Octadecenoyl-[acp] + H2O (R07764, EC 2.3.1.-). Catalysed by fatty acid synthase, bacteria type: CPC231_08285.
(2E)-Octadecenoyl-[acp] <=> Octadecanoyl-[acyl-carrier protein]. (2E)-Octadecenoyl-[acp] + NADH + H+ <=> Octadecanoyl-[acyl-carrier protein] + NAD+ (R07765, EC 2.3.1.-). Catalysed by fatty acid synthase, bacteria type: CPC231_08285.
Hexadecanoyl-[acp] => Palmitoyl-CoA. Hexadecanoyl-[acp] + CoA <=> Palmitoyl-CoA + Acyl-carrier protein (R10700, EC 2.3.1.-). Catalysed by fatty acid synthase, bacteria type: CPC231_08285.
Long-chain fatty acid => Long-chain acyl-CoA. ATP + Long-chain fatty acid + CoA <=> AMP + Diphosphate + Long-chain acyl-CoA (R00390, EC 6.2.1.3). Catalysed by long-chain-fatty-acid---CoA ligase: CPC231_01315, CPC231_07735.
Malonyl-CoA + Acetyl-CoA => Long-chain acyl-CoA. Acetyl-CoA + n Malonyl-CoA + n NADPH + n NADH + 2n H+ <=> Long-chain acyl-CoA + n CoA + n CO2 + n NADP+ + n NAD+ + n H2O (R12328, EC 2.3.1.-). Catalysed by fatty acid synthase, bacteria type: CPC231_08285.

Other genes on the map:
CPC231_07560: acyl carrier protein [K02078]

Modules complete in this genome:
beta-Oxidation, acyl-CoA synthesis (M00086)
Fatty acid biosynthesis, elongation (M00083)
